Cardiolipin Biosynthesis CL(8:0/10:0/i-15:0/17:0) (SMP0306649)

Organism: Mus musculus
Category: Metabolite Pathway / Metabolic

Summary
Cardiolipin (CL) is an important component of the inner mitochondrial membrane where it constitutes about 20% of the total lipid composition. It is essential for the optimal function of numerous enzymes that are involved in mitochondrial energy metabolism (Wikipedia). Cardiolipin biosynthesis occurs mainly in the mitochondria, but there also exists an alternative synthesis route for CDP-diacylglycerol that takes place in the endoplasmic reticulum. This second route may supplement this pathway. All membrane-localized enzymes are coloured dark green in the image. First, dihydroxyacetone phosphate (or glycerone phosphate) from glycolysis is used by the cytosolic enzyme glycerol-3-phosphate dehydrogenase [NAD(+)] to synthesize sn-glycerol 3-phosphate. Second, the mitochondrial outer membrane enzyme glycerol-3-phosphate acyltransferase esterifies an acyl-group to the sn-1 position of sn-glycerol 3-phosphate to form 1-acyl-sn-glycerol 3-phosphate (lysophosphatidic acid or LPA). Third, the enzyme 1-acyl-sn-glycerol-3-phosphate acyltransferase converts LPA into phosphatidic acid (PA or 1,2-diacyl-sn-glycerol 3-phosphate) by esterifying an acyl-group to the sn-2 position of the glycerol backbone. PA is then transferred to the inner mitochondrial membrane to continue cardiolipin synthesis. Fourth, magnesium-dependent phosphatidate cytidylyltransferase catalyzes the conversion of PA into CDP-diacylglycerol. Fifth, CDP-diacylglycerol--glycerol-3-phosphate 3-phosphatidyltransferase synthesizes phosphatidylglycerophosphate (PGP). Sixth, phosphatidylglycerophosphatase and protein-tyrosine phosphatase dephosphorylates PGP to form phosphatidylglycerol (PG). Last, cardiolipin synthase catalyzes the synthesis of cardiolipin by transferring a phosphatidyl group from a second CDP-diacylglycerol to PG. It requires a divalent metal cation cofactor.

References
PMID 3027100, PMID 3755721, PMID 3015943, PMID 1721057, PMID 16682971, PMID 16141072